Cardiolipin Biosynthesis CL(14:0/14:0/14:1(11Z)/28:0) (SMP0007246, PW008104)

Organism: Saccharomyces cerevisiae
Category: Metabolite Pathway / Metabolic

Description:
The biosynthesis of cardiolipin (CL) begins in the endoplasmic reticulum. Glycerone phosphate interacts with an NADPH resulting in the release of NADP and glycerol 3-phosphate. Glycerol 3-phosphate reacts with glycerol-3-phosphate O-acyltransferase resulting in the release of 1-acyl-sn-glycerol 3-phosphate (lysophosphatidic acid or LysoPA). The resulting compound reacts with an acyl-CoA via lysophosphatidate acyltransferase, resulting in the release of a phosphatidic acid (PA or 1,2-diacyl-sn-glycerol 3-phosphate). Phosphatidic acid is transported to the mitochondrial outer membrane. Once in, it gets transported into the mitochondrial inner membrane. The phosphatidic acid reacts with cytidine triphosphate through a phosphatidate cytidyltransferase resulting in the release of a CDP-diacylglycerol (CDP-DG). The resulting compound reacts with a glycerol 3-phosphate through a CDP-diacylglycerol-glycerol-3-phosphate 3-phosphatidyltransferase resulting in the release of cytidine monophosphate and phosphatidylglycerophosphate (PGP). PGP reacts with phosphatidylglycerophosphatase GEP4 resulting in the release of phosphatidylglycerol (PG). PG reacts with a CDP-DG through a cardiolipin synthase resulting in the release of CL and cytidine monophosphate. Cardiolipin remodelling begins with the removal of an acyl chain to form 1-monolysocardiolipin (1-MLCL) via the lipase Cld1p. This is followed by the enzyme Taz1p transferring an acyl chain from a phospholipid (e.g. phosphatidylcholine) to reform cardiolipin.

Proteins:
Glycerol-3-phosphate O-acyltransferase 2 (GPT2, P36148); Glycerol-3-phosphate O-acyltransferase 1 (SCT1, P32784); acyl-CoA:lyso-phospholipid acyltransferase (ALE1, Q08548); Probable 1-acyl-sn-glycerol-3-phosphate acyltransferase (SLC1, P33333); Lipase 4 (TGL4, P36165); Lysophosphatidic acid:oleoyl-CoA acyltransferase 1 (LOA1, Q06508); Lipase 5 (TGL5, Q12043); CDP-diacylglycerol--glycerol-3-phosphate 3-phosphatidyltransferase (PGS1, P25578); Phosphatidate cytidylyltransferase, mitochondrial (TAM41, P53230); Phosphatidylglycerophosphatase GEP4, mitochondrial (GEP4, P38812); Protein UPS1, mitochondrial (UPS1, Q05776); Mitochondrial distribution and morphology protein 34 (MDM34, P53083); Phosphatidate cytidylyltransferase (CDS1, P38221); Mitochondrial distribution and morphology protein 35 (MDM35, O60200); Maintenance of mitochondrial morphology protein 1 (MMM1, P41800); Mitochondrial distribution and morphology protein 10 (MDM10, P18409); Mitochondrial distribution and morphology protein 12 (MDM12, Q92328); Cardiolipin synthase (CMP-forming) (CRD1, Q07560); lipase Cldp1 (CENPK1137D_3078, N1P9W4); transacylase Taz1p (CENPK1137D_1833, N1NWI7)

Metabolites:
(2E)-Hexadecenoyl-CoA; 1-MLCL(0:0/16:0/16:0/16:0); 1-palmitoylglycerol 3-phosphate; 2-MLCL(16:0/16:0/16:0/0:0); CDP-DG(14:0/14:0); CDP-DG(14:1(11Z)/28:0); CL(14:0/14:0/14:1(11Z)/28:0); Coenzyme A; Cytidine monophosphate; Cytidine triphosphate; Glycerol 3-phosphate; Glycerone phosphate; Hydrogen Ion; NADP; NADPH; PA(14:0/14:0); PG(14:0/14:0); PGP(14:0/14:0); Palmityl-CoA; Phosphate; Pyrophosphate; Water

Reactions:
1. Hydrogen Ion + Glycerone phosphate + NADPH => NADP + Glycerol 3-phosphate
2. (2E)-Hexadecenoyl-CoA + Glycerol 3-phosphate => Coenzyme A + 1-palmitoylglycerol 3-phosphate; catalysed by Glycerol-3-phosphate O-acyltransferase (GPT2, SCT1)
3. Palmityl-CoA + 1-palmitoylglycerol 3-phosphate => Coenzyme A + PA(14:0/14:0); catalysed by oleoyl-CoA: lysophosphatidate acyltransferase (LOA1, ALE1, TGL4, SLC1, TGL5)
4. Transport: PA(14:0/14:0) [Mitochondrial Outer Membrane] => PA(14:0/14:0) [Inner Membrane]; transporter: Ups1/Mdm35p heterodimer (UPS1, MDM35)
5. Transport: PA(14:0/14:0) [Endoplasmic Reticulum] => PA(14:0/14:0) [Mitochondrial Outer Membrane]; transporter: ERMES COMPLEX (MMM1, MDM12, MDM10, MDM34)
6. PA(14:0/14:0) + Cytidine triphosphate + Hydrogen Ion => CDP-DG(14:0/14:0) + Pyrophosphate; catalysed by Phosphatidate cytidylyltransferase (CDS1, TAM41); EC 2.7.7.41
7. CDP-DG(14:0/14:0) + Glycerol 3-phosphate => Cytidine monophosphate + Hydrogen Ion + PGP(14:0/14:0); catalysed by CDP-diacylglycerol--glycerol-3-phosphate 3-phosphatidyltransferase (PGS1); EC 2.7.8.5
8. Water + PGP(14:0/14:0) => PG(14:0/14:0) + Phosphate; catalysed by Phosphatidylglycerophosphatase GEP4, mitochondrial (GEP4); EC 3.1.3.27
9. PG(14:0/14:0) + CDP-DG(14:1(11Z)/28:0) => Cytidine monophosphate + CL(14:0/14:0/14:1(11Z)/28:0) + Hydrogen Ion; catalysed by Cardiolipin synthase (CMP-forming) (CRD1); EC 2.7.8.41
10. CL(14:0/14:0/14:1(11Z)/28:0) => CL(14:0/14:0/14:1(11Z)/28:0) (the change is not specified)
11. CL(14:0/14:0/14:1(11Z)/28:0) => 1-MLCL(0:0/16:0/16:0/16:0); catalysed by lipase Cldp1 (CENPK1137D_3078)
12. 1-MLCL(0:0/16:0/16:0/16:0) => 2-MLCL(16:0/16:0/16:0/0:0)
13. 2-MLCL(16:0/16:0/16:0/0:0) => 2-MLCL(16:0/16:0/16:0/0:0) (the change is not specified)
14. 2-MLCL(16:0/16:0/16:0/0:0) => CL(14:0/14:0/14:1(11Z)/28:0); catalysed by transacylase Taz1p (CENPK1137D_1833)

References:
PMID 8196651, PMID 7961476, PMID 15210723, PMID 7476212, PMID 8789261, PMID 9169874, PMID 11544256, PMID 8196765, PMID 24374639, PMID 7608137, PMID 1332308, PMID 8972579, PMID 8203164